Pantoea.dispersa_3_model (LanCong07/maize): Transport, Inner Membrane
Organism: Pantoea dispersa
12 reactions and 4 genes.
The model file names no subsystems; reactions are grouped by the subsystem or pathway that their identifiers have in BiGG, VMH, KEGG or MetaCyc, so a group may be only a fragment of its pathway.

- Aminoimidazole-riboside [periplasm] <=> Aminoimidazole-riboside [cytosol]. Aminoimidazole riboside facilitated transport periplasm, no gene assigned.
- D-Alanyl-D-alanine [periplasm] + ATP [cytosol] + H2O [cytosol] => ADP [cytosol] + D-Alanyl-D-alanine [cytosol] + H+ [cytosol] + Phosphate [cytosol]. D-alanyl-D-alanine (DalaDala) transport via ABC system (periplasm), encoded by bin2_fa_6.
- ATP [cytosol] + Cys Gly [periplasm] + H2O [cytosol] => ADP [cytosol] + Cys Gly [cytosol] + H+ [cytosol] + Phosphate [cytosol]. L-Cysteinylglycine (Cys-Gly) transport via ABC system (periplasm), encoded by bin2_fa_6.
- CO2 [periplasm] <=> CO2 [cytosol]. CO2 transporter via diffusion (periplasm), spontaneous (no gene).
- Formate [cytosol] => Formate [periplasm]. Formate transport via diffusion (cytoplasm to periplasm), no gene assigned.
- H2O [periplasm] <=> H2O [cytosol]. H2O transport via diffusion (periplasm), spontaneous (no gene).
- H+ [periplasm] + Indole [periplasm] => H+ [cytosol] + Indole [cytosol]. Indole transport via proton symport, irreversible (periplasm), encoded by bin2_fa_2.
- ATP [cytosol] + H2O [cytosol] + D-Methionine [periplasm] => ADP [cytosol] + H+ [cytosol] + D-Methionine [cytosol] + Phosphate [cytosol]. D-methionine transport via ABC system (periplasm), encoded by bin2_fa_3.
- ATP [cytosol] + H2O [cytosol] + L-Methionine [periplasm] => ADP [cytosol] + H+ [cytosol] + L-Methionine [cytosol] + Phosphate [cytosol]. L-methionine transport via ABC system (periplasm), encoded by bin2_fa_3.
- D-Mannitol [periplasm] + Phosphoenolpyruvate [cytosol] => D-Mannitol 1-phosphate [cytosol] + Pyruvate [cytosol]. Mannitol transport via PEP:Pyr PTS (periplasm), encoded by bin2_fa_11.
- 3 hydroxydecanoic acid [periplasm] <=> 3 hydroxydecanoic acid [cytosol]. R 3 Hydroxy acid transport diffusion C100   periplasm, no gene assigned.
- 3 Hydroxy 4Z decenic acid [periplasm] <=> 3 Hydroxy 4Z decenic acid [cytosol]. R 3 Hydroxy acid transport diffusion C101   periplasm, no gene assigned.

Genes: bin2_fa_6, bin2_fa_2, bin2_fa_3, bin2_fa_11